C_leptum (behzadk/ParaGEM): Transport, Outer Membrane Porin
Organism: an organism or community that the file does not name
28 reactions and 1 gene.
The model file names no subsystems; reactions are grouped by the subsystem or pathway that their identifiers have in BiGG, VMH, KEGG or MetaCyc, so a group may be only a fragment of its pathway.

1. LalaDgluMdapDala (pentapeptide) transport via diffusion (extracellular to periplasm)
   L-alanine-D-glutamate-meso-2,6-diaminoheptanedioate-D-alanine [extracellular space] <-> L-alanine-D-glutamate-meso-2,6-diaminoheptanedioate-D-alanine [periplasm]

2. Adenine transport via diffusion (extracellular to periplasm)
   Adenine [extracellular space] <-> Adenine [periplasm]

3. GlcNAc-anhMurNAc transport via diffusion (extracellular to periplasm)
   N-Acetyl-D-glucosamine(anhydrous)N-Acetylmuramic acid [extracellular space] <-> N-Acetyl-D-glucosamine(anhydrous)N-Acetylmuramic acid [periplasm]

4. Cadmium (Cd+2) transport via diffusion (extracellular to periplasm)
   Cadmium [extracellular space] <-> Cadmium [periplasm]

5. Cellobiose transport transport via diffusion extracellular to periplasm
   Cellobiose [extracellular space] <-> Cellobiose [periplasm]
   Genes: EDO59724_1

6. Cellobiose transport via permease
   Cellobiose [periplasm] -> Cellobiose [cytosol]

7. Copper (Cu+2) transport via diffusion (extracellular to periplasm)
   Cu2+ [extracellular space] <-> Cu2+ [periplasm]

8. L-cysteine transport via diffusion (extracellular to periplasm)
   L-Cysteine [extracellular space] <-> L-Cysteine [periplasm]

9. D-Alanine transport via diffusion (extracellular to periplasm)
   D-Alanine [extracellular space] <-> D-Alanine [periplasm]

10. D-arabinose transport via diffusion (extracellular to periplasm)
   D Arabinose [extracellular space] <-> D Arabinose [periplasm]
   Genes: EDO59724_1

11. Decanoate transport via diffusion (extracellular to periplasm)
   Decanoate (n-C10:0) [extracellular space] <-> Decanoate (n-C10:0) [periplasm]

12. D-fructose transport via diffusion (extracellular to periplasm)
   D-Fructose [extracellular space] <-> D-Fructose [periplasm]

13. Glutathione transport via diffusion (extracellular to periplasm)
   Reduced glutathione [extracellular space] <-> Reduced glutathione [periplasm]

14. H2O transport via diffusion (extracellular to periplasm)
   H2O [extracellular space] <-> H2O [periplasm]
   Genes: none (spontaneous)

15. H2s transport via diffusion (extracellular to periplasm)
   Hydrogen sulfide [extracellular space] <-> Hydrogen sulfide [periplasm]

16. Melibiose transport via diffusion (extracellular to periplasm)
   Melibiose [extracellular space] <-> Melibiose [periplasm]

17. Magnesium (Mg+2) transport via diffusion (extracellular to periplasm)
   Magnesium [extracellular space] <-> Magnesium [periplasm]

18. Nitrious oxide transport via diffusion (extracellular to periplasm)
   Nitrous oxide [extracellular space] <-> Nitrous oxide [periplasm]

19. Ammonia transport via diffusion (extracellular to periplasm)
   Ammonium [extracellular space] <-> Ammonium [periplasm]
   Genes: none (spontaneous)

20. Nitrite transport via diffusion (extracellular to periplasm)
   Nitrite [extracellular space] <-> Nitrite [periplasm]

21. Octanoate transport via diffusion (extracellular to periplasm)
   Octanoate (n-C8:0) [extracellular space] <-> Octanoate (n-C8:0) [periplasm]

22. Propionate transport via diffusion
   Propionate (n-C3:0) [extracellular space] <-> Propionate (n-C3:0) [periplasm]

23. Raffinose transport transport via diffusion extracellular to periplasm
   Raffinose [extracellular space] <-> Raffinose [periplasm]
   Genes: EDO59724_1

24. Salicin transport transport via diffusion extracellular to periplasm
   Salicin [extracellular space] <-> Salicin [periplasm]
   Genes: EDO59724_1

25. Tetrathionate transport via diffusion extracellular to periplasm
   Tetrathionate [extracellular space] <-> Tetrathionate [periplasm]

26. Uracil transport via diffusion (extracellular to periplasm)
   Uracil [extracellular space] <-> Uracil [periplasm]

27. L-xylulose transport via diffusion (extracellular to periplasm)
   L-Xylulose [extracellular space] <-> L-Xylulose [periplasm]

28. Zinc (Zn+2) transport via diffusion (extracellular to periplasm)
   Zinc [extracellular space] <-> Zinc [periplasm]